AGORA2 Staphylococcus epidermidis NIH05005: Fatty acid biosynthesis
Organism: Staphylococcus epidermidis NIH05005
3 reactions and 3 genes.

reaction | equation | compartment | EC | gene rule | PMID
3-Hydroxy-OPC4-CoA :NAD+ Oxidoreductase | 3-Hydroxy-OPC4-CoA + Nicotinamide adenine dinucleotide <=> 3-Oxo-OPC4-CoA + proton + Nicotinamide adenine dinucleotide - reduced | cytosol | - | HMPREF9974_RS05830 or HMPREF9974_RS02395 or EQW00_RS03020 [WP_002438397.1] | -
3-Hydroxy-OPC6-CoA:NAD+ Oxidoreductase | 3-Hydroxy-OPC6-CoA + Nicotinamide adenine dinucleotide <=> 3-Oxo-OPC6-CoA + proton + Nicotinamide adenine dinucleotide - reduced | cytosol | - | HMPREF9974_RS05830 or EQW00_RS03020 [WP_002438397.1] or HMPREF9974_RS02395 | -
3-Hydroxy-OPC8-CoA:NAD+ Oxidoreductase | 3-Hydroxy-OPC8-CoA + Nicotinamide adenine dinucleotide <=> 3-Oxo-OPC8-CoA + proton + Nicotinamide adenine dinucleotide - reduced | cytosol | - | HMPREF9974_RS05830 or EQW00_RS03020 [WP_002438397.1] or HMPREF9974_RS02395 | -